Cysteine and methionine metabolism in Collinsella stercoris (metagenomic species pangenome msp_0999)
Subsystem of Gut microbiome atlas model msp_0999, a genome-scale metabolic model of Collinsella stercoris (metagenomic species pangenome msp_0999). It holds 26 reactions.
The model file names no subsystems; reactions are grouped by the subsystem or pathway that their identifiers have in BiGG, VMH, KEGG or MetaCyc, so a group may be only a fragment of its pathway.

reaction | equation | compartment | EC | gene rule | PMID
serine O-acetyltransferase | Acetyl-CoA + L-Serine → CoA + O-Acetyl-L-serine | cytosol | 2.3.1.30 | - | -
O3-Acetyl-L-serine acetate-lyase (adding hydrogen sulfide) | H2S + O-Acetyl-L-serine → Acetate + H+ + L-Cysteine | cytosol | 2.5.1.47, 2.5.1.65, 4.2.99.8 | - | -
O-Acetyl-L-homoserine succinate-lyase (adding cysteine) | L-Cysteine + O-Acetyl-L-homoserine ⇌ Acetate + Cystathionine | cytosol | 2.5.1.49, 4.2.99.9 | - | -
L-Cysteine L-homocysteine-lyase (deaminating) | H2O + L-Cysteine → NH3 + Pyruvate + H2S | cytosol | 4.1.99.1, 4.4.1.1, 4.4.1.8 | - | -
L-Cystine Lysteine-lyase (deaminating) | H2O + L-Cystine ⇌ NH3 + Pyruvate + Thiocysteine | cytosol | 4.4.1.1, 4.4.1.8 | - | -
O-Acetyl-L-homoserine acetate-lyase (adding methanethiol) | H2S + O-Acetyl-L-homoserine → Acetate + H+ + Homocysteine | cytosol | 2.5.1.49, 4.2.99.8, 4.2.99.10 | - | -
S-Adenosyl-L-homocysteine hydrolase | Adenosine + Homocysteine → H2O + S-Adenosyl-homocysteine | cytosol | 3.3.1.1 | - | -
S-Adenosyl-L-homocysteine homocysteinylribohydrolase | H2O + S-Adenosyl-homocysteine ⇌ Adenine + S-Ribosylhomocysteine | cytosol | 3.2.2.9 | - | -
Methylthioadenosine methylthioribohydrolase | H2O + 5-Methylthioadenosine ⇌ Adenine + 5-Methylthio-D-ribose | cytosol | 3.2.2.16, 3.2.2.9 | - | -
5-Methyltetrahydrofolate:L-homocysteine S-methyltransferase | 5-Methyltetrahydrofolate + Homocysteine → L-Methionine + Tetrahydrofolate | cytosol | 2.1.1.13, 2.1.1.14 | - | -
ATP:L-methione S-adenosyltransferase | H2O + ATP + L-Methionine ⇌ Phosphate + PPi + S-Adenosyl-L-methionine | cytosol | 2.5.1.6 | - | -
S-Adenosyl-L-methionine:DNA (cytosine-5-)-methyltransferase | S-Adenosyl-L-methionine + DNA cytosine → S-Adenosyl-homocysteine + H+ + DNA 5-methylcytosine | cytosol | 2.1.1.37 | - | -
L-Methionine methanethiol-lyase (deaminating) | H2O + L-Methionine ⇌ NH3 + 2-Oxobutyrate + MTTL | cytosol | 4.4.1.11 | - | -
2-keto-4-methylthiobutyrate transamination | L-Glutamate + 4-methylthio 2-oxobutyrate ⇌ 2-Oxoglutarate + L-Methionine | cytosol | 2.6.1.5, 2.6.1.57 | - | -
L-Cysteine:2-oxoglutarate aminotransferase | 2-Oxoglutarate + L-Cysteine ⇌ L-Glutamate + Mercaptopyruvate | cytosol | 2.6.1.3, 2.6.1.1 | - | -
L-Cysteate:2-oxoglutarate aminotransferase | 2-Oxoglutarate + L-Cysteate ⇌ L-Glutamate + 3-Sulfopyruvate | cytosol | 2.6.1.1 | - | -
3-Sulfino-L-alanine:2-oxoglutarate aminotransferase | L-Glutamate + 3-Sulfinopyruvate → 2-Oxoglutarate + 3-Sulfinoalanine | cytosol | 2.6.1.1 | - | -
3-Mercaptolactate:NAD+ oxidoreductase | NADH + H+ + Mercaptopyruvate → NAD + 3-Mercaptolactate | cytosol | 1.1.1.27 | - | -
O-Succinyl-L-homoserine succinate-lyase (adding cysteine) | H2S + O-Succinyl-L-homoserine → Succinate + H+ + Homocysteine | cytosol | 2.5.1.48, 4.2.99.9, 2.5.1.- | - | -
L-Serine hydro-lyase (deaminating) | L-Serine ⇌ H2O + Dehydroalanine | cytosol | 4.3.1.17 | - | -
Acetyl-CoA:L-homoserine O-acetyltransferase | Acetyl-CoA + L-Homoserine → CoA + O-Acetyl-L-homoserine | cytosol | 2.3.1.31 | - | -
O-Acetyl-L-homoserine acetate-lyase (adding methanethiol) | H2S2O3 + O-Acetyl-L-homoserine + trdrd → Acetate + Sulfite + Homocysteine + trdox | cytosol | 2.5.1.49 | - | -
Succinyl-CoA:L-homoserine O-succinyltransferase | Succinyl-CoA + L-Homoserine → CoA + O-Succinyl-L-homoserine | cytosol | 2.3.1.46 | - | -
O-Succinyl-L-homoserine succinate-lyase (adding cysteine) | H2O + O-Succinyl-L-homoserine → NH3 + Succinate + H+ + 2-Oxobutyrate | cytosol | 2.5.1.48, 4.2.99.9 | - | -
S-Adenosylmethioninamine:putrescine 3-aminopropyltransferase | Putrescine + S-Adenosylmethioninamine → H+ + 5-Methylthioadenosine + Spermidine | cytosol | 2.5.1.16 | - | -
S-Adenosylmethioninamine:putrescine 3-aminopropyltransferase | Spermidine + S-Adenosylmethioninamine → H+ + 5-Methylthioadenosine + Spermine | cytosol | 2.5.1.16, 2.5.1.22 | - | -